# Degradation of aromatic compounds - Desulfosporosinus orientis
KEGG pathway dor01220
Organism: Desulfosporosinus orientis (Prokaryotes > Bacteria > Clostridia > Desulfosporosinus)
Projected from a reference pathway through KEGG orthologs, so not all of it need apply to this organism.
Class: Pathway map

Microorganisms are known to be capable of degrading diverse chemical substances including man-made chemicals in the environment that are mostly aromatic compounds. This diagram illustrates combination patterns of reaction modules for biodegradation of aromatic compounds, consisting of three main types of ring dihydroxylation modules, followed by meta- or ortho-cleavage modules, together with an optional preprocessing module for converting methyl group to carboxyl group on the aromatic ring.

## Reactions
  2-Hydroxymuconate <=> gamma-Oxalocrotonate (R03966, EC 5.3.2.6). Catalysed by 4-oxalocrotonate tautomerase: Desor_0512, Desor_3415.
  2-Hydroxy-2,4-pentadienoate => 4-Hydroxy-2-oxopentanoate. 2-Hydroxy-2,4-pentadienoate + H2O <=> 4-Hydroxy-2-oxopentanoate (R02601, EC 4.2.1.80). Catalysed by 2-keto-4-pentenoate hydratase: Desor_0611.
  4-Hydroxy-2-oxopentanoate => Pyruvate + Acetaldehyde. Acetaldehyde + Pyruvate <=> 4-Hydroxy-2-oxopentanoate (R00750, EC 4.1.3.39). Catalysed by 4-hydroxy 2-oxovalerate aldolase: Desor_0613, Desor_5186.
  Acetaldehyde => Acetyl-CoA. Acetaldehyde + CoA + NAD+ <=> Acetyl-CoA + NADH + H+ (R00228, EC 1.2.1.10). Catalysed by acetaldehyde dehydrogenase: Desor_0612.
  2-Hydroxy-5-methyl-cis,cis-muconate <=> 2-Oxo-5-methyl-cis-muconate (R05389, EC 5.3.2.6). Catalysed by 4-oxalocrotonate tautomerase: Desor_0512, Desor_3415.
  2-Hydroxycyclohexane-1-carbonyl-CoA => 2-Oxocyclohexane-1-carbonyl-CoA. 2-Hydroxycyclohexane-1-carbonyl-CoA + NAD+ <=> 2-Oxocyclohexane-1-carbonyl-CoA + NADH + H+ (R05582, EC 1.1.1.-). Catalysed by 2-hydroxycyclohexanecarboxyl-CoA dehydrogenase: Desor_1206, Desor_2989.
  2-Carboxy-2,5-dihydro-5-oxofuran-2-acetate => 2-Oxo-2,3-dihydrofuran-5-acetate. 2-Carboxy-2,5-dihydro-5-oxofuran-2-acetate <=> 2-Oxo-2,3-dihydrofuran-5-acetate + CO2 (R03470, EC 4.1.1.44). Catalysed by 4-carboxymuconolactone decarboxylase: Desor_2580, Desor_3949.
  1-Hydroxymethylnaphthalene => 1-Naphthaldehyde. 1-Hydroxymethylnaphthalene + NAD+ <=> 1-Naphthaldehyde + NADH + H+ (R06917, EC 1.1.1.1). Catalysed by alcohol dehydrogenase: Desor_1291, Desor_3665.
  (2-Naphthyl)methanol => 2-Naphthaldehyde. (2-Naphthyl)methanol + NAD+ <=> 2-Naphthaldehyde + NADH + H+ (R06927, EC 1.1.1.1). Catalysed by alcohol dehydrogenase: Desor_1291, Desor_3665.
